Path2Models BMID000000140396: Xylene degradation
Organism: Desulfovibrio desulfuricans ND132
2 reactions and 5 genes.
The model assigns no subsystems; reactions are grouped by the KEGG pathway of their KEGG reaction, so a group may be only a fragment of its pathway. Arrows are two-way because the pipeline did not curate directions.

- 2-Hydroxy-5-methyl-cis,cis-muconate <=> 5-methyl-2-oxo-3-hexene-1,6-dioate in the intracellular. 2-Hydroxy-5-methyl-cis,cis-muconate 2-Oxo-5-methyl-cis-muconate isomerase (EC 5.3.2.-), encoded by DND132_3164. KEGG R05389.
- H(+) + NADH(2-) + acetyl-CoA(4-) <=> CoA + acetaldehyde + NAD(+) in the intracellular. acetaldehyde:NAD+ oxidoreductase (CoA-acetylating) (EC 1.2.1.10), encoded by MetaCyc_GH21_1072_MONOMER or MetaCyc_GH21_1216_MONOMER or MetaCyc_GH21_2841_MONOMER or MetaCyc_GH21_3506_MONOMER. KEGG R00228.

Genes: DND132_3164, MetaCyc_GH21_1072_MONOMER, MetaCyc_GH21_1216_MONOMER, MetaCyc_GH21_2841_MONOMER, MetaCyc_GH21_3506_MONOMER